Pathway: Porphyrin metabolism - Vreelandella aquamarina SCSIO 43005
KEGG pathway hmd00860
Organism: Vreelandella aquamarina SCSIO 43005 (Prokaryotes > Bacteria > other Gammaproteobacteria > Vreelandella)
The steps and any description are KEGG's general ones. This genome's genes are matched to them by orthology.
Class: Metabolism > Metabolism of cofactors and vitamins

Heme biosynthesis, plants and bacteria, glutamate => heme (module M00121, complete in this genome):
1) L-Glutamate => L-Glutamyl-tRNA(Glu). tRNA(Glu) + L-Glutamate + ATP <=> L-Glutamyl-tRNA(Glu) + Diphosphate + AMP (R05578, EC 6.1.1.17). Catalysed by glutamyl-tRNA synthetase: CTT34_05415.
2) L-Glutamyl-tRNA(Glu) => (S)-4-Amino-5-oxopentanoate. L-Glutamyl-tRNA(Glu) + NADPH + H+ <=> (S)-4-Amino-5-oxopentanoate + tRNA(Glu) + NADP+ (R04109, EC 1.2.1.70). Catalysed by glutamyl-tRNA reductase: CTT34_06210.
3) (S)-4-Amino-5-oxopentanoate => 5-Aminolevulinate. 5-Aminolevulinate <=> (S)-4-Amino-5-oxopentanoate (R02272, EC 5.4.3.8). Catalysed by glutamate-1-semialdehyde 2,1-aminomutase: hemL (CTT34_18155).
4) 5-Aminolevulinate => Porphobilinogen. 2 5-Aminolevulinate <=> Porphobilinogen + 2 H2O (R00036, EC 4.2.1.24). Catalysed by porphobilinogen synthase: CTT34_15140.
5) Porphobilinogen => Hydroxymethylbilane. 4 Porphobilinogen + H2O <=> Hydroxymethylbilane + 4 Ammonia (R00084, EC 2.5.1.61). Catalysed by hydroxymethylbilane synthase: CTT34_17500.
6) Hydroxymethylbilane => Uroporphyrinogen III. Hydroxymethylbilane <=> Uroporphyrinogen III + H2O (R03165, EC 4.2.1.75). Catalysed by uroporphyrinogen-III synthase: CTT34_17505.
7) Uroporphyrinogen III => Coproporphyrinogen III. Uroporphyrinogen III <=> Coproporphyrinogen III + 4 CO2 (R03197, EC 4.1.1.37). Catalysed by uroporphyrinogen decarboxylase: CTT34_17155.
8) Coproporphyrinogen III => Protoporphyrinogen IX. Coproporphyrinogen III + Oxygen <=> Protoporphyrinogen IX + 2 CO2 + 2 H2O (R03220, EC 1.3.3.3). Catalysed by coproporphyrinogen III oxidase: CTT34_03365. Alternatively: Coproporphyrinogen III + 2 S-Adenosyl-L-methionine <=> Protoporphyrinogen IX + 2 CO2 + 2 L-Methionine + 2 5'-Deoxyadenosine (R06895, EC 1.3.98.3). Catalysed by oxygen-independent coproporphyrinogen III oxidase: hemN (CTT34_14830).
9) Protoporphyrinogen IX => Protoporphyrin. Protoporphyrinogen IX + 3 Acceptor <=> Protoporphyrin + 3 Reduced acceptor (R12605, EC 1.3.99.-). Catalysed by protoporphyrinogen IX oxidase: CTT34_07035, CTT34_18145.
10) Protoporphyrin => Heme. Protoporphyrin + Fe2+ <=> Heme + 2 H+ (R00310, EC 4.98.1.1). Catalysed by protoporphyrin/coproporphyrin ferrochelatase: CTT34_12710.

Cobalamin biosynthesis, cobyrinate a,c-diamide => cobalamin (module M00122, complete in this genome):
1) Cob(II)yrinate a,c diamide => Adenosyl cobyrinate a,c diamide. 2 ATP + 2 Cob(II)yrinate a,c diamide + [Reduced NADPH---hemoprotein reductase] <=> 2 Triphosphate + 2 Adenosyl cobyrinate a,c diamide + [Oxidized NADPH---hemoprotein reductase] (R12184, EC 2.5.1.17). Catalysed by cob(I)alamin adenosyltransferase: cobO (CTT34_07380), cobO (CTT34_11710).
2) Adenosyl cobyrinate a,c diamide => Adenosyl cobyrinate hexaamide. Adenosyl cobyrinate a,c diamide + 4 L-Glutamine + 4 ATP + 4 H2O <=> Adenosyl cobyrinate hexaamide + 4 L-Glutamate + 4 Orthophosphate + 4 ADP (R05225, EC 6.3.5.10). Catalysed by adenosylcobyric acid synthase: CTT34_07510.
3) Adenosyl cobyrinate hexaamide => Adenosyl cobinamide. ATP + Adenosyl cobyrinate hexaamide + (R)-1-Aminopropan-2-ol <=> ADP + Orthophosphate + Adenosyl cobinamide (R07302, EC 6.3.1.10). Catalysed by adenosylcobinamide-phosphate synthase: cobD (CTT34_07320).
4) Adenosyl cobinamide => Adenosyl cobinamide phosphate. Adenosyl cobinamide + ATP <=> Adenosyl cobinamide phosphate + ADP (R05221, EC 2.7.1.156). Catalysed by adenosylcobinamide kinase / adenosylcobinamide-phosphate guanylyltransferase: CTT34_07330, CTT34_07345. Alternatively: Adenosyl cobinamide + GTP <=> Adenosyl cobinamide phosphate + GDP (R06558, EC 2.7.1.156). Catalysed by adenosylcobinamide kinase / adenosylcobinamide-phosphate guanylyltransferase: CTT34_07330, CTT34_07345.
* Alternative to steps 3-4: Adenosyl cobyrinate hexaamide => Adenosyl cobinamide phosphate. Adenosyl cobyrinate hexaamide + D-1-Aminopropan-2-ol O-phosphate + ATP <=> Adenosyl cobinamide phosphate + ADP + Orthophosphate (R06529, EC 6.3.1.10). Catalysed by adenosylcobinamide-phosphate synthase: cobD.
5) Adenosyl cobinamide phosphate => Adenosine-GDP-cobinamide. Adenosyl cobinamide phosphate + GTP <=> Adenosine-GDP-cobinamide + Diphosphate (R05222, EC 2.7.7.62). Catalysed by adenosylcobinamide kinase / adenosylcobinamide-phosphate guanylyltransferase: CTT34_07330, CTT34_07345.
6) New starting compound: Dimethylbenzimidazole => N1-(5-Phospho-alpha-D-ribosyl)-5,6-dimethylbenzimidazole. Nicotinate D-ribonucleotide + Dimethylbenzimidazole <=> Nicotinate + N1-(5-Phospho-alpha-D-ribosyl)-5,6-dimethylbenzimidazole + H+ (R04148, EC 2.4.2.21). Catalysed by nicotinate-nucleotide--dimethylbenzimidazole phosphoribosyltransferase: cobT (CTT34_07315).
7) N1-(5-Phospho-alpha-D-ribosyl)-5,6-dimethylbenzimidazole => alpha-Ribazole. N1-(5-Phospho-alpha-D-ribosyl)-5,6-dimethylbenzimidazole + H2O <=> alpha-Ribazole + Orthophosphate (R04594, EC 3.1.3.73). Catalysed by alpha-ribazole phosphatase: CTT34_01345, CTT34_07340.
8) Adenosine-GDP-cobinamide + alpha-Ribazole => Cobamide coenzyme. Cobamide coenzyme + GMP <=> Adenosine-GDP-cobinamide + alpha-Ribazole (R05223, EC 2.7.8.26). Catalysed by adenosylcobinamide-GDP ribazoletransferase: cobS (CTT34_07335).

Further reactions:
* Uroporphyrinogen III => Precorrin 2. 2 S-Adenosyl-L-methionine + Uroporphyrinogen III <=> 2 S-Adenosyl-L-homocysteine + Precorrin 2 (R03194, EC 2.1.1.107). Catalysed by uroporphyrin-III C-methyltransferase: cobA (CTT34_08030); uroporphyrin-III C-methyltransferase: CTT34_17510.
* Cobyrinate => Cob(II)yrinate a,c diamide. Cobyrinate + 2 L-Glutamine + 2 ATP + 2 H2O <=> Cob(II)yrinate a,c diamide + 2 L-Glutamate + 2 ADP + 2 Orthophosphate (R05815, EC 6.3.5.11). Catalysed by cobyrinic acid a,c-diamide synthase: CTT34_07370.
* Hydrogenobyrinate => Hydrogenobyrinate a,c diamide. Hydrogenobyrinate + 2 L-Glutamine + 2 ATP + 2 H2O <=> Hydrogenobyrinate a,c diamide + 2 Orthophosphate + 2 L-Glutamate + 2 ADP (R05224, EC 6.3.5.9). Catalysed by cobyrinic acid a,c-diamide synthase: CTT34_07370.
* Coproporphyrin III => Fe-coproporphyrin III. Fe-coproporphyrin III + 2 H+ <=> Coproporphyrin III + Fe2+ (R11329, EC 4.99.1.9). Catalysed by protoporphyrin/coproporphyrin ferrochelatase: CTT34_12710.
* Cob(I)yrinate a,c diamide => Adenosyl cobyrinate a,c diamide. Cob(I)yrinate a,c diamide + ATP <=> Adenosyl cobyrinate a,c diamide + Triphosphate (R05220, EC 2.5.1.17). Catalysed by cob(I)alamin adenosyltransferase: cobO.
* Uroporphyrinogen I => Coproporphyrinogen I. Uroporphyrinogen I <=> Coproporphyrinogen I + 4 CO2 (R04972, EC 4.1.1.37). Catalysed by uroporphyrinogen decarboxylase: CTT34_17155.
* Fe2+ => Fe3+. Oxygen + 4 Fe2+ + 4 H+ <=> 4 Fe3+ + 2 H2O (R00078, EC 1.16.3.1). Catalysed by bacterioferritin: bfr (CTT34_03085).
* Heme => Heme O. Heme + H2O + trans,trans-Farnesyl diphosphate <=> Heme O + Diphosphate (R07411, EC 2.5.1.141). Catalysed by heme o synthase: CTT34_04640.
* Heme O => Heme A. Heme O + H2O + 2 Acceptor <=> Heme A + 2 Reduced acceptor (R07412, EC 1.17.99.9). Catalysed by heme a synthase: CTT34_08440.
* Cob(I)alamin => Cobamide coenzyme. ATP + Cob(I)alamin <=> Triphosphate + Cobamide coenzyme (R01492, EC 2.5.1.17). Catalysed by cob(I)alamin adenosyltransferase: cobO.
* L-Threonine O-3-phosphate => D-1-Aminopropan-2-ol O-phosphate. L-Threonine O-3-phosphate <=> D-1-Aminopropan-2-ol O-phosphate + CO2 (R06530, EC 4.1.1.81). Catalysed by threonine-phosphate decarboxylase: CTT34_07325.
* Cobinamide => Adenosyl cobinamide. ATP + Cobinamide <=> Triphosphate + Adenosyl cobinamide (R07268, EC 2.5.1.17). Catalysed by cob(I)alamin adenosyltransferase: cobO.

Modules complete in this genome:
* Heme biosynthesis, plants and bacteria, glutamate => heme (M00121)
* Cobalamin biosynthesis, cobyrinate a,c-diamide => cobalamin (M00122)
